One subsystem of S. cerevisiae genome-scale model (behzadk/ParaGEM), a genome-scale metabolic model of Saccharomyces cerevisiae S288C: 5 reactions and 4 genes.

1. GTP/GDP translocase, mitochondrial (electroneutral)
   GTP_C10H16N5O14P3 [cytoplasm] + GDP_C10H15N5O11P2 [mitochondrion] => GDP_C10H15N5O11P2 [cytoplasm] + GTP_C10H16N5O14P3 [mitochondrion] + H(+) [mitochondrion]
   Genes: GGC1

2. AKG transporter, mitochonrial
   2-oxoglutarate_C5H6O5 [cytoplasm] + citrate_C6H8O7 [mitochondrion] <=> citrate_C6H8O7 [cytoplasm] + 2-oxoglutarate_C5H6O5 [mitochondrion]
   Genes: YHM2

3. CoA transporter (mitochondrial)
   coenzyme A_C21H36N7O16P3S [cytoplasm] <=> coenzyme A_C21H36N7O16P3S [mitochondrion]
   Genes: LEU5

4. D-lactate/pyruvate antiport, mitochondrial
   D-lactate_C3H6O3 [cytoplasm] + pyruvate_C3H4O3 [mitochondrion] <=> pyruvate_C3H4O3 [cytoplasm] + D-lactate_C3H6O3 [mitochondrion]

5. UTP/UMP antiport
   UTP_C9H15N2O15P3 [cytoplasm] + UMP_C9H13N2O9P [mitochondrion] => UMP_C9H13N2O9P [cytoplasm] + 2 H(+) [mitochondrion] + UTP_C9H15N2O15P3 [mitochondrion]
   Genes: RIM2

Genes: GGC1, YHM2, LEU5, RIM2

Subsystem: Transport, Mitochondrial